One subsystem of AGORA2 Enterococcus saccharolyticus ATCC 43076, a genome-scale metabolic model of Enterococcus saccharolyticus ATCC 43076, version 2.01: 3 reactions and 4 genes.

1. Choline-TMA lyase, EC 4.3.99.4
   Choline -> Acetaldehyde + trimethylamine  (cytosol)

2. triphosphoribosyl-dephospho-CoA synthase
   ATP + Dephospho-CoA + H+ <-> Adenine + 2-(5-triphosphoribosyl)-3-dephospho-CoA  (cytosol)
   Genes: WP_016174003.1 or I572_RS08220 or I572_RS02850

3. Peptide-methionine thioredoxin-disulfide S-oxidoreductase
   H2O + Peptide-L-methionine + Oxidized thioredoxin <-> Peptide-L-methionine (R)-S-oxide + Reduced thioredoxin  (cytosol)
   Genes: I572_RS12965

Subsystem: Others